# De Novo Triacylglycerol Biosynthesis TG(18:3(6Z,9Z,12Z)/18:1(9Z)/18:4(6Z,9Z,12Z,15Z)) (SMP0024540, PW025415)

Organism: Homo sapiens
Category: Metabolite Pathway / Metabolic

## Description
A triglyceride (TG, triacylglycerol, TAG, or triacylglyceride) is an ester derived from glycerol and three fatty acids. Triglycerides are the main constituents of body fat in humans and other animals, as well as vegetable fat. They are also present in the blood to enable the bidirectional transference of adipose fat and blood glucose from the liver, and are a major component of human skin oils. (Wikipedia) De novo biosynthesis of triglycerides is also known as the phosphatidic acid pathway, and it is mainly associated with the liver and adipose tissue. All membrane-localized enzymes are coloured dark green in the image. First, dihydroxyacetone phosphate (or glycerone phosphate) from glycolysis is used by the cytosolic enzyme glycerol-3-phosphate dehydrogenase [NAD(+)] to synthesize sn-glycerol 3-phosphate. Second, the mitochondrial outer membrane enzyme glycerol-3-phosphate acyltransferase esterifies an acyl-group to the sn-1 position of sn-glycerol 3-phosphate to form 1-acyl-sn-glycerol 3-phosphate (lysophosphatidic acid or LPA). The next three steps are localized to the endoplasmic reticulum membrane. The enzyme 1-acyl-sn-glycerol-3-phosphate acyltransferase converts LPA into phosphatidic acid (1,2-diacyl-sn-glycerol 3-phosphate) by esterifying an acyl-group to the sn-2 position of the glycerol backbone. Next, magnesium-dependent phosphatidate phosphatase catalyzes the conversion of phosphatidic acid into diacylglycerol. Last, the enzyme diacylglycerol O-acyltransferase synthesizes triacylglycerol from diacylglycerol and a fatty acyl-CoA.

## Steps
1. NADH + Dihydroxyacetone phosphate + Hydrogen Ion => NAD + Glycerol 3-phosphate; catalyst: Glycerol-3-phosphate dehydrogenase [NAD(+)], cytoplasmic (GPD1)
2. gamma-Linolenoyl-CoA + Glycerol 3-phosphate => Coenzyme A + LPA(18:3(6Z,9Z,12Z)/0:0); catalyst: Glycerol-3-phosphate acyltransferase 1, mitochondrial (GPAM)
3. Oleoyl-CoA + LPA(18:3(6Z,9Z,12Z)/0:0) => Coenzyme A + PA(18:3(6Z,9Z,12Z)/18:1(9Z)); catalyst: 1-acyl-sn-glycerol-3-phosphate acyltransferase alpha (AGPAT1)
4. PA(18:3(6Z,9Z,12Z)/18:1(9Z)) + Water => Phosphate + DG(18:3(6Z,9Z,12Z)/18:1(9Z)/0:0); catalyst: Phosphatidate phosphatase LPIN1 (LPIN1)
5. Stearidonoyl-CoA + DG(18:3(6Z,9Z,12Z)/18:1(9Z)/0:0) => Coenzyme A + TG(18:3(6Z,9Z,12Z)/18:1(9Z)/18:4(6Z,9Z,12Z,15Z)); catalyst: Diacylglycerol O-acyltransferase 1 (DGAT1)

## Linked pathways
Glycolysis via Dihydroxyacetone phosphate

## Proteins
Glycerol-3-phosphate acyltransferase 1, mitochondrial (GPAM, Q9HCL2); Glycerol-3-phosphate dehydrogenase [NAD(+)], cytoplasmic (GPD1, P21695); 1-acyl-sn-glycerol-3-phosphate acyltransferase alpha (AGPAT1, Q99943); Diacylglycerol O-acyltransferase 1 (DGAT1, O75907); Phosphatidate phosphatase LPIN1 (LPIN1, Q14693)

## Metabolites
Coenzyme A; DG(18:3(6Z,9Z,12Z)/18:1(9Z)/0:0); Dihydroxyacetone phosphate; Glycerol 3-phosphate; Hydrogen Ion; LPA(18:3(6Z,9Z,12Z)/0:0); NAD; NADH; Oleoyl-CoA; PA(18:3(6Z,9Z,12Z)/18:1(9Z)); Phosphate; Stearidonoyl-CoA; TG(18:3(6Z,9Z,12Z)/18:1(9Z)/18:4(6Z,9Z,12Z,15Z)); Water; gamma-Linolenoyl-CoA

## References
PMID 18238778, PMID 21873652, PMID 16214399, PMID 8944226, PMID 24549054, PMID 7772607, PMID 14702039, PMID 17974005